# Cardiolipin Biosynthesis CL(a-13:0/i-18:0/i-15:0/i-12:0)[rac] (SMP0574550)

Organism: Bos taurus
Category: Metabolite Pathway / Metabolic
Propagated by homology from SMP0460590

## Summary
Cardiolipin (CL) is an important component of the inner mitochondrial membrane where it constitutes about 20% of the total lipid composition. It is essential for the optimal function of numerous enzymes that are involved in mitochondrial energy metabolism (Wikipedia). Cardiolipin biosynthesis occurs mainly in the mitochondria, but there also exists an alternative synthesis route for CDP-diacylglycerol that takes place in the endoplasmic reticulum. This second route may supplement this pathway. All membrane-localized enzymes are coloured dark green in the image. First, dihydroxyacetone phosphate (or glycerone phosphate) from glycolysis is used by the cytosolic enzyme glycerol-3-phosphate dehydrogenase [NAD(+)] to synthesize sn-glycerol 3-phosphate. Second, the mitochondrial outer membrane enzyme glycerol-3-phosphate acyltransferase esterifies an acyl-group to the sn-1 position of sn-glycerol 3-phosphate to form 1-acyl-sn-glycerol 3-phosphate (lysophosphatidic acid or LPA). Third, the enzyme 1-acyl-sn-glycerol-3-phosphate acyltransferase converts LPA into phosphatidic acid (PA or 1,2-diacyl-sn-glycerol 3-phosphate) by esterifying an acyl-group to the sn-2 position of the glycerol backbone. PA is then transferred to the inner mitochondrial membrane to continue cardiolipin synthesis. Fourth, magnesium-dependent phosphatidate cytidylyltransferase catalyzes the conversion of PA into CDP-diacylglycerol. Fifth, CDP-diacylglycerol--glycerol-3-phosphate 3-phosphatidyltransferase synthesizes phosphatidylglycerophosphate (PGP). Sixth, phosphatidylglycerophosphatase and protein-tyrosine phosphatase dephosphorylates PGP to form phosphatidylglycerol (PG). Last, cardiolipin synthase catalyzes the synthesis of cardiolipin by transferring a phosphatidyl group from a second CDP-diacylglycerol to PG. It requires a divalent metal cation cofactor.

## References
PMID 16305752, PMID 16276094, PMID 19393038